SRR9206489.asm1 (Gibbons-Lab/2021_microbiome_course_data): Fatty Acid Metabolism
Organism: an organism or community that the file does not name
59 reactions and 12 genes.
The model file names no subsystems; reactions are grouped by the subsystem or pathway that their identifiers have in BiGG, VMH, KEGG or MetaCyc, so a group may be only a fragment of its pathway.

1. 3 hydroxyacyl CoA dehydratase  3 hydroxynonanoyl CoA
   H2O + Nona 2 enoyl CoA <=> 3 Hydroxynonanoyl CoA  (cytosol)
   Genes: k141_118_22

2. 3 hydroxyacyl CoA dehydrogenase  3 oxononaryl CoA
   3 Hydroxynonanoyl CoA + Nicotinamide adenine dinucleotide => 3 Oxononanoyl CoA + H+ + Nicotinamide adenine dinucleotide - reduced  (cytosol)
   Genes: k141_54_67

3. 3 hydroxyacyl CoA dehydratase  3 hydroxy 6 acetylthiohexanoyl CoA
   6 acetylthiohex 2 enoyl CoA + H2O <=> 3 Hydroxy 6 acetylthiohexanoyl CoA  (cytosol)
   Genes: k141_118_22

4. 3 hydroxyacyl CoA dehydrogenase  3 oxo 6acetylthiohexanoyl CoA
   3 Hydroxy 6 acetylthiohexanoyl CoA + Nicotinamide adenine dinucleotide => 3 Oxo 6 acetylthiohexanoyl CoA + H+ + Nicotinamide adenine dinucleotide - reduced  (cytosol)
   Genes: k141_54_67

5. 3 hydroxyacyl CoA dehydratase  3 hydroxy  11Z  octadecenyl CoA
   3 hydroxy 11Z octadecenyl CoA <=> H2O + Trans cis octadeca 2 11 dienoyl CoA  (cytosol)
   Genes: k141_118_22

6. Acyl CoA dehydrogenase  vaccenyl CoA
   Flavin adenine dinucleotide oxidized + Vaccenyl coenzyme A <=> Flavin adenine dinucleotide reduced + Trans cis octadeca 2 11 dienoyl CoA  (cytosol)

7. 3 hydroxyacyl CoA dehydratase  3 hydroxy  7Z  tetradecenyl CoA
   S 3 hydroxy 7Z tetradecenyl CoA <=> H2O + Trans cis tetradeca 2 7 dienoyl CoA  (cytosol)
   Genes: k141_118_22

8. 3 hydroxyacyl CoA dehydratase  3 hydroxy  5Z  dodedecenyl CoA
   S 3 hydroxy 5Z dodedecenyl CoA <=> Trans cis dodedeca 2 5 dienoyl CoA + H2O  (cytosol)
   Genes: k141_118_22

9. 3 hydroxyacyl CoA dehydratase  3 hydroxy  5Z  tetradecenyl CoA
   3-hydroxy-(5Z)-dodecenoyl-CoA <=> H2O + Trans cis tetradeca 2 5 dienoyl CoA  (cytosol)
   Genes: k141_118_22

10. 3 hydroxyacyl CoA dehydratase  3 hydroxy  5Z 8Z  tetradec dienyl CoA
   S 3 hydroxy 5Z 8Z tetradecedienyl CoA <=> H2O + Trans cis cis tetradec 2 5 8 trienoyl CoA  (cytosol)
   Genes: k141_118_22

11. 3 hydroxyacyl CoA dehydratase  3 hydroxy  6Z  dodedecenyl CoA
   S 3 hydroxy 6Z dodedecenyl CoA <=> Trans cis dodedec 2 6 dienoyl CoA + H2O  (cytosol)
   Genes: k141_118_22

12. 3 hydroxyacyl CoA dehydratase  3 hydroxy  4Z  decenyl CoA
   3 Hydroxy 4Z decenoyl CoA <=> 2 trans 4 cis decadienoyl CoA + H2O  (cytosol)
   Genes: k141_118_22

13. Linoleoyl-CoA hydrolase (18:2(9Z,12Z)), EC 3.1.2.2
   H2O + Linoleic coenzyme A => Coenzyme A + H+ + Linoleic acid (all cis C18:2) n-6  (cytosol)

14. Fatty acid  CoA ligase  tetradecenoate, EC 6.2.1.3
   ATP + Coenzyme A + Tetradecenoate (n-C14:1) => AMP + Diphosphate + Tetradecenoyl-CoA (n-C14:1CoA)  (cytosol)
   Genes: k141_67_148 or k141_74_47 or k141_84_23 or k141_84_53

15. Fatty acid CoA ligase  octadecenoate transport via vectoral Co A coupling
   ATP [cytosol] + Coenzyme A [cytosol] + H+ [periplasm] + Vaccenic acid [periplasm] => AMP [cytosol] + H+ [cytosol] + Diphosphate [cytosol] + Vaccenyl coenzyme A [cytosol]
   Genes: k141_7_76 or k141_84_23

16. Palmitoyl Coenzyme A Hydrolase
   H2O + Vaccenyl coenzyme A => Coenzyme A + H+ + Vaccenic acid  (cytosol)

17. Fatty acid  CoA ligase  hexanoate
   ATP + Coenzyme A + Hexanoate (n-C6:0) => AMP + Hexanoyl-CoA (n-C6:0CoA) + Diphosphate  (cytosol)
   Genes: k141_84_23

18. Fatty acid  CoA ligase  heptanoate transport via vectoral Co A coupling
   ATP [cytosol] + Coenzyme A [cytosol] + H+ [periplasm] + Heptanoate [periplasm] => AMP [cytosol] + H+ [cytosol] + Heptanoyl-COA [cytosol] + Diphosphate [cytosol]
   Genes: k141_7_76 or k141_84_23

19. Acyl CoA dehydrogenase  heptanoyl CoA
   Flavin adenine dinucleotide oxidized + Heptanoyl-COA + 2 H+ <=> Flavin adenine dinucleotide reduced + Hep 2 enoyl CoA  (cytosol)

20. 3 hydroxyacyl CoA dehydratase  3 hydroxyheptanoyl CoA
   H2O + Hep 2 enoyl CoA <=> 3 Hydroxyheptanoyl CoA  (cytosol)
   Genes: k141_118_22

21. 3 hydroxyacyl CoA dehydrogenase   3 oxoheptaryl CoA
   3 Hydroxyheptanoyl CoA + Nicotinamide adenine dinucleotide => 3 oxoheptanoyl CoA + H+ + Nicotinamide adenine dinucleotide - reduced  (cytosol)
   Genes: k141_54_67

22. Acetyl CoA C acyltransferase  3 oxoheptaryl CoA
   3 oxoheptanoyl CoA + Coenzyme A => Acetyl-CoA + Pentanoyl-CoA  (cytosol)

23. Fatty acid synthase  n C80   lumped reaction, EC 2.3.1.85
   Acetyl-CoA + 8 H+ + 3 Malonyl CoA + 6 Nicotinamide adenine dinucleotide phosphate - reduced => 3 CO2 + 4 Coenzyme A + 2 H2O + 6 Nicotinamide adenine dinucleotide phosphate + Octanoate (n-C8:0)  (cytosol)
   Genes: k141_7_93

24. Fatty acid synthase  n C100, EC 2.3.1.85
   3 H+ + Malonyl CoA + 2 Nicotinamide adenine dinucleotide phosphate - reduced + Octanoate (n-C8:0) => CO2 + Coenzyme A + Decanoate (n-C10:0) + H2O + 2 Nicotinamide adenine dinucleotide phosphate  (cytosol)
   Genes: k141_7_93

25. Fatty acid synthase  n C120, EC 2.3.1.85
   Decanoate (n-C10:0) + 3 H+ + Malonyl CoA + 2 Nicotinamide adenine dinucleotide phosphate - reduced => CO2 + Coenzyme A + Dodecanoate (n-C12:0) + H2O + 2 Nicotinamide adenine dinucleotide phosphate  (cytosol)
   Genes: k141_7_93

26. Fatty acid synthase  n C140, EC 2.3.1.85
   Dodecanoate (n-C12:0) + 3 H+ + Malonyl CoA + 2 Nicotinamide adenine dinucleotide phosphate - reduced => CO2 + Coenzyme A + H2O + 2 Nicotinamide adenine dinucleotide phosphate + Tetradecanoate (n-C14:0)  (cytosol)
   Genes: k141_47_3 or k141_7_93

27. Fatty acid synthase  n C160, EC 2.3.1.85
   3 H+ + Malonyl CoA + 2 Nicotinamide adenine dinucleotide phosphate - reduced + Tetradecanoate (n-C14:0) => CO2 + Coenzyme A + H2O + Hexadecanoate (n-C16:0) + 2 Nicotinamide adenine dinucleotide phosphate  (cytosol)
   Genes: k141_7_93

28. Fatty acid synthase  n C180, EC 2.3.1.85
   3 H+ + Hexadecanoate (n-C16:0) + Malonyl CoA + 2 Nicotinamide adenine dinucleotide phosphate - reduced => CO2 + Coenzyme A + H2O + 2 Nicotinamide adenine dinucleotide phosphate + Octadecanoate (n-C18:0)  (cytosol)
   Genes: k141_7_93

29. Fatty acid oxidation (octadecanoate)
   ATP + 9 Coenzyme A + 8 Flavin adenine dinucleotide oxidized + 8 H2O + 8 Nicotinamide adenine dinucleotide + Octadecanoate (n-C18:0) => 9 Acetyl-CoA + AMP + 8 Flavin adenine dinucleotide reduced + 8 H+ + 8 Nicotinamide adenine dinucleotide - reduced + Diphosphate  (cytosol)

30. Fatty acid synthase  n C181
   4 H+ + Hexadecanoate (n-C16:0) + Malonyl CoA + 3 Nicotinamide adenine dinucleotide phosphate - reduced + O2 => CO2 + Coenzyme A + 3 H2O + 3 Nicotinamide adenine dinucleotide phosphate + Octadecenoate (n-C18:1)  (cytosol)
   Genes: k141_7_93

31. Fatty acid synthase  n C161
   4 H+ + Malonyl CoA + 3 Nicotinamide adenine dinucleotide phosphate - reduced + O2 + Tetradecanoate (n-C14:0) => CO2 + Coenzyme A + 3 H2O + Hexadecenoate (n-C16:1) + 3 Nicotinamide adenine dinucleotide phosphate  (cytosol)
   Genes: k141_7_93

32. Long-Chain-Fatty-Acid Coenzyme A Ligase
   ATP + Coenzyme A + Dodecanoate (n-C12:0) => AMP + Dodecanoyl-CoA (n-C12:0CoA) + Diphosphate  (cytosol)
   Genes: k141_67_148 or k141_74_47 or k141_84_23 or k141_84_53

33. Fatty acid CoA thioesterase  pentanoate
   H2O + Pentanoyl-CoA => Coenzyme A + H+ + Pentanoate  (cytosol)

34. Fatty acid  CoA ligase  pentanoate
   ATP + Coenzyme A + Pentanoate => AMP + Diphosphate + Pentanoyl-CoA  (cytosol)
   Genes: k141_84_23

35. Fatty acid CoA thioesterase  heptanoate
   H2O + Heptanoyl-COA => Coenzyme A + H+ + Heptanoate  (cytosol)

36. Acyl-CoA synthetase (7:0)
   ATP + Coenzyme A + Heptanoate => AMP + Heptanoyl-COA + Diphosphate  (cytosol)
   Genes: k141_67_148 or k141_84_23

37. Fatty acid  CoA ligase  Phenyl decanoate transport via vectoral Co A coupling
   ATP [cytosol] + Coenzyme A [cytosol] + H+ [periplasm] + 10 Phenyldecanoic acid [periplasm] => AMP [cytosol] + H+ [cytosol] + Phenyl Decanoyl CoA Phe C100CoA [cytosol] + Diphosphate [cytosol]
   Genes: k141_7_76 or k141_84_23

38. Acyl CoA dehydrogenase  Phenyldecanoyl CoA
   Flavin adenine dinucleotide oxidized + Phenyl Decanoyl CoA Phe C100CoA + 2 H+ <=> Flavin adenine dinucleotide reduced + Phenyl deca 2 enoyl CoA  (cytosol)
   Genes: k141_28_3

39. Fatty acid  CoA ligase  Phenyl pentanoate transport via vectoral Co A coupling
   ATP [cytosol] + Coenzyme A [cytosol] + H+ [periplasm] + 5 phenylvaleric acid [periplasm] => AMP [cytosol] + H+ [cytosol] + Diphosphate [cytosol] + Phenyl Pentanoyl CoA Phe C50CoA [cytosol]
   Genes: k141_7_76 or k141_84_23

40. Acyl CoA dehydrogenase  Phenylpentanoyl CoA
   Flavin adenine dinucleotide oxidized + Phenyl Pentanoyl CoA Phe C50CoA + 2 H+ <=> Flavin adenine dinucleotide reduced + Phenyl pent 2 enoyl CoA  (cytosol)
   Genes: k141_28_3

41. Fatty acid  CoA ligase  Phenyl hexanoate transport via vectoral Co A coupling
   ATP [cytosol] + Coenzyme A [cytosol] + H+ [periplasm] + 6 Phenylhexanoic acid [periplasm] => AMP [cytosol] + H+ [cytosol] + Phenyl Hexanoyl CoA Phe C160CoA [cytosol] + Diphosphate [cytosol]
   Genes: k141_7_76 or k141_84_23

42. Acyl CoA dehydrogenase  Phenylhexanoyl CoA
   Flavin adenine dinucleotide oxidized + Phenyl Hexanoyl CoA Phe C160CoA + 2 H+ <=> Flavin adenine dinucleotide reduced + Phenyl hexa 2 enoyl CoA  (cytosol)
   Genes: k141_28_3

43. Fatty acid  CoA ligase  Phenyl heptanoate transport via vectoral Co A coupling
   ATP [cytosol] + Coenzyme A [cytosol] + H+ [periplasm] + 7 Phenylheptanoic acid [periplasm] => AMP [cytosol] + H+ [cytosol] + Phenyl Heptanoyl CoA Phe C70CoA [cytosol] + Diphosphate [cytosol]
   Genes: k141_7_76 or k141_84_23

44. Acyl CoA dehydrogenase  Phenylheptanoyl CoA
   Flavin adenine dinucleotide oxidized + Phenyl Heptanoyl CoA Phe C70CoA + 2 H+ <=> Flavin adenine dinucleotide reduced + Phenyl hepta 2 enoyl CoA  (cytosol)
   Genes: k141_28_3

45. Fatty acid  CoA ligase  Phenyl octanoate transport via vectoral Co A coupling
   ATP [cytosol] + Coenzyme A [cytosol] + H+ [periplasm] + 8 Phenyloctanoic acid [periplasm] => AMP [cytosol] + H+ [cytosol] + Phenyl Octanoyl CoA Phe C80CoA [cytosol] + Diphosphate [cytosol]
   Genes: k141_7_76 or k141_84_23

46. Acyl CoA dehydrogenase  Phenyloctanoyl CoA
   Flavin adenine dinucleotide oxidized + Phenyl Octanoyl CoA Phe C80CoA + 2 H+ <=> Flavin adenine dinucleotide reduced + Phenyl octa 2 enoyl CoA  (cytosol)
   Genes: k141_28_3

47. Fatty acid  CoA ligase  Phenyl nonanoate transport via vectoral Co A coupling
   ATP [cytosol] + Coenzyme A [cytosol] + H+ [periplasm] + 9 Phenylnonanoic acid [periplasm] => AMP [cytosol] + H+ [cytosol] + Phenyl nonanoyl CoA Phe C90CoA [cytosol] + Diphosphate [cytosol]
   Genes: k141_7_76 or k141_84_23

48. Acyl CoA dehydrogenase  Phenylnonanoyl CoA
   Flavin adenine dinucleotide oxidized + Phenyl nonanoyl CoA Phe C90CoA + 2 H+ <=> Flavin adenine dinucleotide reduced + Phenyl nona 2 enoyl CoA  (cytosol)
   Genes: k141_28_3

49. 3 hydroxyacyl CoA dehydrogenase  3 oxo  11Z  octadecenyl CoA
   3 hydroxy 11Z octadecenyl CoA + Nicotinamide adenine dinucleotide => 3 oxo 11Z octadecenyl CoA + H+ + Nicotinamide adenine dinucleotide - reduced  (cytosol)
   Genes: k141_54_67

50. Acetyl CoA C acyltransferase  cis hexadec 9 enoyl CoA
   3 oxo 11Z octadecenyl CoA + Coenzyme A => Acetyl-CoA + Hexadecenoyl-CoA (n-C16:1CoA)  (cytosol)

51. 3 hydroxyacyl CoA dehydrogenase  3 oxo  7Z  tetradecenyl CoA
   S 3 hydroxy 7Z tetradecenyl CoA + Nicotinamide adenine dinucleotide => 3 oxo 7Z tetradecenyl CoA + H+ + Nicotinamide adenine dinucleotide - reduced  (cytosol)
   Genes: k141_54_67

52. 3 hydroxyacyl CoA dehydrogenase  3 oxo  5Z  dodedecenyl CoA
   S 3 hydroxy 5Z dodedecenyl CoA + Nicotinamide adenine dinucleotide => 3 oxo 5Z dodedecenyl CoA + H+ + Nicotinamide adenine dinucleotide - reduced  (cytosol)
   Genes: k141_54_67

53. 3 hydroxyacyl CoA dehydrogenase  3 oxo  5Z  tetradecenyl CoA
   3-hydroxy-(5Z)-dodecenoyl-CoA + Nicotinamide adenine dinucleotide => 3 oxo 5Z tetradecenyl CoA + H+ + Nicotinamide adenine dinucleotide - reduced  (cytosol)
   Genes: k141_54_67

54. 3 hydroxyacyl CoA dehydrogenase  3 oxo  5Z 8Z  tetradec dienyl CoA
   S 3 hydroxy 5Z 8Z tetradecedienyl CoA + Nicotinamide adenine dinucleotide => 3 oxo 5Z 8Z tetradec dienyl CoA + H+ + Nicotinamide adenine dinucleotide - reduced  (cytosol)
   Genes: k141_54_67

55. 3 hydroxyacyl CoA dehydrogenase  3 oxo  6Z  dodedecenyl CoA
   S 3 hydroxy 6Z dodedecenyl CoA + Nicotinamide adenine dinucleotide => 3 oxo 6Z dodedecenyl CoA + H+ + Nicotinamide adenine dinucleotide - reduced  (cytosol)
   Genes: k141_54_67

56. 3 hydroxyacyl CoA dehydrogenase  3 oxo  4Z  decenyl CoA
   3 Hydroxy 4Z decenoyl CoA + Nicotinamide adenine dinucleotide => 3 oxo 4Z decenoyl CoA + H+ + Nicotinamide adenine dinucleotide - reduced  (cytosol)
   Genes: k141_54_67

57. Malonyl-CoA Decarboxylase cytoplasmic, EC 4.1.1.9
   H+ + Malonyl CoA => Acetyl-CoA + CO2  (cytosol)
   Genes: k141_29_27 and k141_57_60

58. Fatty acid CoA thioesterase  nonanoate
   H2O + Nonanoyl CoA => Coenzyme A + H+ + Nonanoate  (cytosol)

59. Fatty acid  CoA ligase  nonanoic acid
   ATP + Coenzyme A + Nonanoate => AMP + Nonanoyl CoA + Diphosphate  (cytosol)
   Genes: k141_84_23